Phenylalanine, tyrosine and tryptophan biosynthesis in Companilactobacillus farciminis KCTC 3681 = DSM 20184
Subsystem of Lactobacillus farciminis KCTC 3681 = DSM 20184 (Tjmoutinho/Lactobacillus), a genome-scale metabolic model of Companilactobacillus farciminis KCTC 3681 = DSM 20184. It holds 6 reactions and 6 genes.
The model file names no subsystems; reactions are grouped by the subsystem or pathway that their identifiers have in BiGG, VMH, KEGG or MetaCyc, so a group may be only a fragment of its pathway.

- H+ + Prephenate -> H2O + CO2 + Phenylpyruvate in the cytosol. prephenate hydro-lyase (decarboxylating; phenylpyruvate-forming) (EC 4.2.1.51, 4.2.1.91), encoded by 936140_._5_._peg_._478 or 936140_._5_._peg_._479.
- Anthranilate + PRPP -> PPi + H+ + N-5-phosphoribosyl-anthranilate in the cytosol. N-(5-Phospho-D-ribosyl)anthranilate:pyrophosphate phosphoribosyl-transferase (EC 2.4.2.18), encoded by 936140_._5_._peg_._987.
- H+ + Pretyrosine -> H2O + CO2 + L-Phenylalanine in the cytosol. L-arogenate hydro-lyase (decarboxylating; L-phenylalanine-forming) (EC 4.2.1.51, 4.2.1.91), encoded by 936140_._5_._peg_._478 or 936140_._5_._peg_._479.
- H+ + 1-(2-carboxyphenylamino)-1-deoxyribulose 5-phosphate -> H2O + CO2 + Indoleglycerol phosphate in the cytosol. 1-(2-Carboxyphenylamino)-1-deoxy-D-ribulose-5-phosphate carboxy-lyase(cyclizing) (EC 4.1.1.48), encoded by 936140_._5_._peg_._986.
- Indoleglycerol phosphate <-> Glyceraldehyde3-phosphate + indol in the cytosol. (1S,2R)-1-C-(indol-3-yl)glycerol 3-phosphate D-glyceraldehyde-3-phosphate-lyase (EC 4.1.2.8, 4.2.1.20), encoded by 936140_._5_._peg_._983 and 936140_._5_._peg_._984.
- L-Serine + indol -> H2O + L-Tryptophan in the cytosol. L-serine hydro-lyase (adding indole; L-tryptophan-forming) (EC 4.2.1.122, 4.2.1.20), encoded by 936140_._5_._peg_._983 and 936140_._5_._peg_._984.